Vitamin B6 metabolism in Myxococcus xanthus DK 1622
Subsystem of KBase model GCF_000012685.1, a genome-scale metabolic model of Myxococcus xanthus DK 1622. It holds 8 reactions and 6 genes.
The model file names no subsystems; reactions are grouped by the subsystem or pathway that their identifiers have in BiGG, VMH, KEGG or MetaCyc, so a group may be only a fragment of its pathway.

reaction | equation | compartment | EC | gene rule | PMID
pyridoxine 5'-phosphate synthase | 1-deoxy-D-xylulose5-phosphate + 3-Amino-2-oxopropyl phosphate => 2 H2O + Phosphate + H+ + Pyridoxine phosphate | cytosol | 2.6.99.2 | MXAN_RS21120 | -
Pyridoxine 5-phosphate:oxygen oxidoreductase (deaminating) | O2 + Pyridoxine phosphate => Pyridoxal phosphate + H2O2 | cytosol | 1.4.3.5 | pdxH [MXAN_RS06260] | -
D-erythrose 4-phosphate:NAD+ oxidoreductase | H2O + NAD + D-Erythrose4-phosphate => NADH + 2 H+ + 4-Phosphoerythronate | cytosol | 1.2.1.72 | gap [MXAN_RS13645] | -
Pyridoxamine-5'-phosphate:oxygen oxidoreductase (deaminating) | H2O + O2 + Pyridoxamine phosphate => NH3 + Pyridoxal phosphate + H2O2 | cytosol | 1.4.3.5 | pdxH [MXAN_RS06260] | -
NAD-dependent threonine 4-phosphate dehydrogenase | NAD + 4-(Phosphonooxy)-threonine <=> NADH + H+ + 2-Amino-3-oxo-4-phosphonooxybutyrate | cytosol | 1.1.1.262 | pdxA [MXAN_RS02285] | -
O-Phospho-4-hydroxy-L-threonine phospho-lyase (adding water) | H2O + 4-(Phosphonooxy)-threonine => Phosphate + 4-Hydroxy-L-threonine | cytosol | 4.2.3.1 | thrC [MXAN_RS16515] | -
O-Phospho-4-hydroxy-L-threonine:2-oxoglutarate aminotransferase | 2-Oxoglutarate + 4-(Phosphonooxy)-threonine <=> L-Glutamate + 2-Oxo-3-hydroxy-4-phosphobutanoate | cytosol | 2.6.1.52 | serC [MXAN_RS24025] | -
Pyridoxal 5-phosphate synthase | L-Glutamine + Glyceraldehyde3-phosphate + D-Ribulose5-phosphate => 3 H2O + Phosphate + Pyridoxal phosphate + L-Glutamate + H+ | cytosol | - | - | -

Genes: MXAN_RS21120, gap, pdxH, pdxA, thrC, serC